# Degradation of aromatic compounds - Methylobacterium indicum
KEGG pathway mind01220
Organism: Methylobacterium indicum (Prokaryotes > Bacteria > Alphaproteobacteria > Methylobacterium)
Projected from a reference pathway through KEGG orthologs, so not all of it need apply to this organism.
Class: Pathway map

Microorganisms are known to be capable of degrading diverse chemical substances including man-made chemicals in the environment that are mostly aromatic compounds. This diagram illustrates combination patterns of reaction modules for biodegradation of aromatic compounds, consisting of three main types of ring dihydroxylation modules, followed by meta- or ortho-cleavage modules, together with an optional preprocessing module for converting methyl group to carboxyl group on the aromatic ring.

Benzoate degradation, benzoate => catechol / methylbenzoate => methylcatechol (module M00551, complete in this genome)
1. Benzoate => (1R,6S)-1,6-Dihydroxycyclohexa-2,4-diene-1-carboxylate. Benzoate + NADH + H+ + Oxygen <=> (1R,6S)-1,6-Dihydroxycyclohexa-2,4-diene-1-carboxylate + NAD+ (R05621, EC 1.14.12.10). Catalysed by benzoate/toluate 1,2-dioxygenase subunit alpha: benA (mvi_57230); benzoate/toluate 1,2-dioxygenase subunit beta: mvi_57240; benzoate/toluate 1,2-dioxygenase reductase component: xylZ (mvi_57250).
2. (1R,6S)-1,6-Dihydroxycyclohexa-2,4-diene-1-carboxylate => Catechol. (1R,6S)-1,6-Dihydroxycyclohexa-2,4-diene-1-carboxylate + NAD+ <=> Catechol + NADH + CO2 + H+ (R00813, EC 1.3.1.25). Catalysed by dihydroxycyclohexadiene carboxylate dehydrogenase: benD (mvi_57260).
3. New starting compound: Toluate => cis-1,2-Dihydroxy-4-methylcyclohexa-3,5-diene-1-carboxylate. Toluate + Oxygen + NADH + H+ <=> cis-1,2-Dihydroxy-4-methylcyclohexa-3,5-diene-1-carboxylate + NAD+ (R05290, EC 1.14.12.-). Catalysed by benzoate/toluate 1,2-dioxygenase subunit alpha: benA; benzoate/toluate 1,2-dioxygenase subunit beta: mvi_57240; benzoate/toluate 1,2-dioxygenase reductase component: xylZ.
4. cis-1,2-Dihydroxy-4-methylcyclohexa-3,5-diene-1-carboxylate => 4-Methylcatechol. cis-1,2-Dihydroxy-4-methylcyclohexa-3,5-diene-1-carboxylate + NAD+ <=> 4-Methylcatechol + CO2 + NADH + H+ (R05292, EC 1.3.1.67). Catalysed by dihydroxycyclohexadiene carboxylate dehydrogenase: benD.
5. New starting compound: o-Toluate => 1,2-Dihydroxy-6-methylcyclohexa-3,5-dienecarboxylate. o-Toluate + Oxygen + NADH + H+ <=> 1,2-Dihydroxy-6-methylcyclohexa-3,5-dienecarboxylate + NAD+ (R05428, EC 1.14.12.-). Catalysed by benzoate/toluate 1,2-dioxygenase subunit alpha: benA; benzoate/toluate 1,2-dioxygenase subunit beta: mvi_57240; benzoate/toluate 1,2-dioxygenase reductase component: xylZ.
6. 1,2-Dihydroxy-6-methylcyclohexa-3,5-dienecarboxylate => 2,3-Dihydroxytoluene. 1,2-Dihydroxy-6-methylcyclohexa-3,5-dienecarboxylate + NAD+ <=> 2,3-Dihydroxytoluene + NADH + CO2 + H+ (R05314, EC 1.3.1.68). Catalysed by dihydroxycyclohexadiene carboxylate dehydrogenase: benD.
7. New starting compound: m-Methylbenzoate => 1,6-Dihydroxy-5-methylcyclohexa-2,4-dienecarboxylate. m-Methylbenzoate + NADH + Oxygen + H+ <=> 1,6-Dihydroxy-5-methylcyclohexa-2,4-dienecarboxylate + NAD+ (R05665, EC 1.14.12.-). Catalysed by benzoate/toluate 1,2-dioxygenase subunit alpha: benA; benzoate/toluate 1,2-dioxygenase subunit beta: mvi_57240; benzoate/toluate 1,2-dioxygenase reductase component: xylZ.
8. 1,6-Dihydroxy-5-methylcyclohexa-2,4-dienecarboxylate => 2,3-Dihydroxytoluene. 1,6-Dihydroxy-5-methylcyclohexa-2,4-dienecarboxylate + NAD+ <=> 2,3-Dihydroxytoluene + CO2 + NADH + H+ (R05309, EC 1.3.1.-). Catalysed by dihydroxycyclohexadiene carboxylate dehydrogenase: benD.

Catechol ortho-cleavage, catechol => 3-oxoadipate (module M00568, complete in this genome)
1. Catechol => cis,cis-Muconate. Catechol + Oxygen <=> cis,cis-Muconate (R00817, EC 1.13.11.1). Catalysed by catechol 1,2-dioxygenase: catA_1 (mvi_01310), catA_3 (mvi_57270).
2. cis,cis-Muconate <=> (S)-5-Oxo-2,5-dihydrofuran-2-acetate (R06989, EC 5.5.1.1). Catalysed by muconate cycloisomerase: catB_1 (mvi_01320), catB_2 (mvi_57290).
3. (S)-5-Oxo-2,5-dihydrofuran-2-acetate <=> 2-Oxo-2,3-dihydrofuran-5-acetate (R06990, EC 5.3.3.4). Catalysed by muconolactone D-isomerase: mvi_01330, mvi_57300.
4. 2-Oxo-2,3-dihydrofuran-5-acetate => 3-Oxoadipate. 2-Oxo-2,3-dihydrofuran-5-acetate + H2O <=> 3-Oxoadipate (R02991, EC 3.1.1.24). Catalysed by 3-oxoadipate enol-lactonase / 4-carboxymuconolactone decarboxylase: mvi_43530.

Further reactions
- Catechol => 2-Hydroxymuconate semialdehyde. Catechol + Oxygen <=> 2-Hydroxymuconate semialdehyde (R00816, EC 1.13.11.2). Catalysed by catechol 2,3-dioxygenase: mvi_13080.
- 2-Hydroxymuconate <=> gamma-Oxalocrotonate (R03966, EC 5.3.2.6). Catalysed by 4-oxalocrotonate tautomerase: pptA (mvi_40260).
- 2-Hydroxy-2,4-pentadienoate => 4-Hydroxy-2-oxopentanoate. 2-Hydroxy-2,4-pentadienoate + H2O <=> 4-Hydroxy-2-oxopentanoate (R02601, EC 4.2.1.80). Catalysed by 2-keto-4-pentenoate hydratase: mvi_39290, mvi_39570.
- 4-Methylcatechol => 2-Hydroxy-5-methyl-cis,cis-muconic semialdehyde. 4-Methylcatechol + Oxygen <=> 2-Hydroxy-5-methyl-cis,cis-muconic semialdehyde (R05295, EC 1.13.11.2). Catalysed by catechol 2,3-dioxygenase: mvi_13080.
- 2-Hydroxy-5-methyl-cis,cis-muconate <=> 2-Oxo-5-methyl-cis-muconate (R05389, EC 5.3.2.6). Catalysed by 4-oxalocrotonate tautomerase: pptA.
- trans-Cinnamate => cis-3-(3-Carboxyethenyl)-3,5-cyclohexadiene-1,2-diol. trans-Cinnamate + Oxygen + NADH + H+ <=> cis-3-(3-Carboxyethenyl)-3,5-cyclohexadiene-1,2-diol + NAD+ (R06783, EC 1.14.12.19). Catalysed by 3-phenylpropionate/trans-cinnamate dioxygenase ferredoxin reductase component: mvi_24900.
- trans-3-Hydroxycinnamate => trans-2,3-Dihydroxycinnamate. trans-3-Hydroxycinnamate + Oxygen + NADH + H+ <=> trans-2,3-Dihydroxycinnamate + H2O + NAD+ (R06787, EC 1.14.13.127). Catalysed by 3-(3-hydroxy-phenyl)propionate hydroxylase: mvi_54210.
- Naphthalene => cis-1,2-Dihydronaphthalene-1,2-diol. Naphthalene + Oxygen + NADH + H+ <=> cis-1,2-Dihydronaphthalene-1,2-diol + NAD+ (R02968, EC 1.14.12.12). Catalysed by naphthalene 1,2-dioxygenase ferredoxin component: mvi_47130.
- 4-Methylcatechol => 3-Methyl-cis,cis-hexadienedioate. 4-Methylcatechol + Oxygen <=> 3-Methyl-cis,cis-hexadienedioate (R05299, EC 1.13.11.1). Catalysed by catechol 1,2-dioxygenase: catA_1, catA_3.
- 3-Methyl-cis,cis-hexadienedioate <=> 3-Methylmuconolactone (R09229, EC 5.5.1.1). Catalysed by muconate cycloisomerase: catB_1, catB_2.
- Toluate => cis-1,2-Dihydroxy-4-methylcyclohexa-3,5-diene-1-carboxylate. Toluate + Oxygen + NADPH + H+ <=> cis-1,2-Dihydroxy-4-methylcyclohexa-3,5-diene-1-carboxylate + NADP+ (R05291, EC 1.14.12.-). Catalysed by benzoate/toluate 1,2-dioxygenase subunit alpha: benA; benzoate/toluate 1,2-dioxygenase subunit beta: mvi_57240; benzoate/toluate 1,2-dioxygenase reductase component: xylZ.
- cis-1,2-Dihydroxy-4-methylcyclohexa-3,5-diene-1-carboxylate => 4-Methylcatechol. cis-1,2-Dihydroxy-4-methylcyclohexa-3,5-diene-1-carboxylate + NADP+ <=> 4-Methylcatechol + CO2 + NADPH + H+ (R05293, EC 1.3.1.67). Catalysed by dihydroxycyclohexadiene carboxylate dehydrogenase: benD.
- 3,4-Dihydroxybenzoate => 3-Carboxy-cis,cis-muconate. 3,4-Dihydroxybenzoate + Oxygen <=> 3-Carboxy-cis,cis-muconate (R01631, EC 1.13.11.3). Catalysed by protocatechuate 3,4-dioxygenase, alpha subunit: pcaG (mvi_43560); protocatechuate 3,4-dioxygenase, beta subunit: pcaH (mvi_43570).
- 3-Carboxy-cis,cis-muconate => 2-Carboxy-2,5-dihydro-5-oxofuran-2-acetate. 2-Carboxy-2,5-dihydro-5-oxofuran-2-acetate <=> 3-Carboxy-cis,cis-muconate (R03307, EC 5.5.1.2). Catalysed by 3-carboxy-cis,cis-muconate cycloisomerase: pcaB (mvi_43540).
- 2-Carboxy-2,5-dihydro-5-oxofuran-2-acetate => 2-Oxo-2,3-dihydrofuran-5-acetate. 2-Carboxy-2,5-dihydro-5-oxofuran-2-acetate <=> 2-Oxo-2,3-dihydrofuran-5-acetate + CO2 (R03470, EC 4.1.1.44). Catalysed by 4-carboxymuconolactone decarboxylase: mvi_13750, mvi_33980; 3-oxoadipate enol-lactonase / 4-carboxymuconolactone decarboxylase: mvi_43530.
- 4-Hydroxybenzoate => 3,4-Dihydroxybenzoate. 4-Hydroxybenzoate + Oxygen + NADPH + H+ <=> 3,4-Dihydroxybenzoate + NADP+ + H2O (R01298, EC 1.14.13.2). Catalysed by p-hydroxybenzoate 3-monooxygenase: mvi_55280.
- Benzoate => (1R,6S)-1,6-Dihydroxycyclohexa-2,4-diene-1-carboxylate. Benzoate + NADPH + H+ + Oxygen <=> (1R,6S)-1,6-Dihydroxycyclohexa-2,4-diene-1-carboxylate + NADP+ (R05622, EC 1.14.12.10). Catalysed by benzoate/toluate 1,2-dioxygenase subunit alpha: benA; benzoate/toluate 1,2-dioxygenase subunit beta: mvi_57240; benzoate/toluate 1,2-dioxygenase reductase component: xylZ.
- 2,3-Dihydroxytoluene => 2-Hydroxy-6-keto-2,4-heptadienoate. 2,3-Dihydroxytoluene + Oxygen <=> 2-Hydroxy-6-keto-2,4-heptadienoate (R04089, EC 1.13.11.2). Catalysed by catechol 2,3-dioxygenase: mvi_13080.
- epsilon-Caprolactone => 6-Hydroxyhexanoic acid. epsilon-Caprolactone + H2O <=> 6-Hydroxyhexanoic acid (R03751, EC 3.1.1.17, 3.1.1.83). Catalysed by gluconolactonase: mvi_01470, mvi_07250, gnl (mvi_07530), GNL (mvi_22420), mvi_24100, mvi_46080; epsilon-lactone hydrolase: mvi_19640, mvi_38190, mvi_38270.
- 3-Vinylcatechol => 2-Hydroxy-6-oxoocta-2,4,7-trienoate. 3-Vinylcatechol + Oxygen <=> 2-Hydroxy-6-oxoocta-2,4,7-trienoate (R05404, EC 1.13.11.2). Catalysed by catechol 2,3-dioxygenase: mvi_13080.
- (4R,7R)-4-Isopropenyl-7-methyl-2-oxo-oxepanone => (3R)-6-Hydroxy-3-isopropenyl-heptanoate. (4R,7R)-4-Isopropenyl-7-methyl-2-oxo-oxepanone + H2O <=> (3R)-6-Hydroxy-3-isopropenyl-heptanoate (R06390, EC 3.1.1.83). Catalysed by epsilon-lactone hydrolase: mvi_19640, mvi_38190, mvi_38270.
- 3-(3-Hydroxyphenyl)propanoic acid => 3-(2,3-Dihydroxyphenyl)propanoate. 3-(3-Hydroxyphenyl)propanoic acid + Oxygen + NADH + H+ <=> 3-(2,3-Dihydroxyphenyl)propanoate + H2O + NAD+ (R06786, EC 1.14.13.127). Catalysed by 3-(3-hydroxy-phenyl)propionate hydroxylase: mvi_54210.
- Phenylpropanoate => cis-3-(Carboxy-ethyl)-3,5-cyclo-hexadiene-1,2-diol. Phenylpropanoate + Oxygen + NADH + H+ <=> cis-3-(Carboxy-ethyl)-3,5-cyclo-hexadiene-1,2-diol + NAD+ (R06782, EC 1.14.12.19). Catalysed by 3-phenylpropionate/trans-cinnamate dioxygenase ferredoxin reductase component: mvi_24900.
- 1-Methylnaphthalene => cis-1,2-Dihydroxy-1,2-dihydro-8-methylnaphthalene. 1-Methylnaphthalene + Oxygen + NADH + H+ <=> cis-1,2-Dihydroxy-1,2-dihydro-8-methylnaphthalene + NAD+ (R06909, EC 1.14.12.12). Catalysed by naphthalene 1,2-dioxygenase ferredoxin component: mvi_47130.
- 1-Hydroxymethylnaphthalene => 1-Naphthaldehyde. 1-Hydroxymethylnaphthalene + NAD+ <=> 1-Naphthaldehyde + NADH + H+ (R06917, EC 1.1.1.1). Catalysed by S-(hydroxymethyl)glutathione dehydrogenase / alcohol dehydrogenase: adhC2 (mvi_53080).
- (2-Naphthyl)methanol => 2-Naphthaldehyde. (2-Naphthyl)methanol + NAD+ <=> 2-Naphthaldehyde + NADH + H+ (R06927, EC 1.1.1.1). Catalysed by S-(hydroxymethyl)glutathione dehydrogenase / alcohol dehydrogenase: adhC2.
- Nitrobenzene => Catechol. Nitrobenzene + Oxygen + NADH + H+ <=> Catechol + Nitrite + NAD+ (R07706, EC 1.14.12.23). Catalysed by naphthalene 1,2-dioxygenase ferredoxin component: mvi_47130.
- 2-Fluorobenzoate => 6-Fluorocyclohexadiene-cis,cis-1,2-diol-1-carboxylate. 2-Fluorobenzoate + NADH + H+ + Oxygen <=> 6-Fluorocyclohexadiene-cis,cis-1,2-diol-1-carboxylate + NAD+ (R08101, EC 1.14.12.10). Catalysed by benzoate/toluate 1,2-dioxygenase subunit alpha: benA; benzoate/toluate 1,2-dioxygenase subunit beta: mvi_57240; benzoate/toluate 1,2-dioxygenase reductase component: xylZ.
- 3-Fluorobenzoate => 5-Fluorocyclohexadiene-cis,cis-1,2-diol-1-carboxylate. 3-Fluorobenzoate + NADH + H+ + Oxygen <=> 5-Fluorocyclohexadiene-cis,cis-1,2-diol-1-carboxylate + NAD+ (R08109, EC 1.14.12.10). Catalysed by benzoate/toluate 1,2-dioxygenase subunit alpha: benA; benzoate/toluate 1,2-dioxygenase subunit beta: mvi_57240; benzoate/toluate 1,2-dioxygenase reductase component: xylZ.
- 5-Fluorocyclohexadiene-cis,cis-1,2-diol-1-carboxylate => 4-Fluorocatechol. 5-Fluorocyclohexadiene-cis,cis-1,2-diol-1-carboxylate + NAD+ <=> 4-Fluorocatechol + NADH + CO2 + H+ (R08112, EC 1.3.1.25). Catalysed by dihydroxycyclohexadiene carboxylate dehydrogenase: benD.
- 4-Fluorobenzoate => 4-Fluorocyclohexadiene-cis,cis-1,2-diol-1-carboxylate. 4-Fluorobenzoate + NADH + H+ + Oxygen <=> 4-Fluorocyclohexadiene-cis,cis-1,2-diol-1-carboxylate + NAD+ (R08110, EC 1.14.12.10). Catalysed by benzoate/toluate 1,2-dioxygenase subunit alpha: benA; benzoate/toluate 1,2-dioxygenase subunit beta: mvi_57240; benzoate/toluate 1,2-dioxygenase reductase component: xylZ.
- 4-Fluorocyclohexadiene-cis,cis-1,2-diol-1-carboxylate => 4-Fluorocatechol. 4-Fluorocyclohexadiene-cis,cis-1,2-diol-1-carboxylate + NAD+ <=> 4-Fluorocatechol + NADH + CO2 + H+ (R08113, EC 1.3.1.25). Catalysed by dihydroxycyclohexadiene carboxylate dehydrogenase: benD.
- 2,4-Dinitrotoluene => 4-Methyl-5-nitrocatechol. 2,4-Dinitrotoluene + NADH + Oxygen + H+ <=> 4-Methyl-5-nitrocatechol + NAD+ + Nitrite (R09233, EC 1.14.12.24). Catalysed by naphthalene 1,2-dioxygenase ferredoxin component: mvi_47130.

Modules complete in this genome
- Benzoate degradation, benzoate => catechol / methylbenzoate => methylcatechol (M00551)
- Catechol ortho-cleavage, catechol => 3-oxoadipate (M00568)
